Cell wall biosynthesis in Enterococcus faecium 9830091 5
Subsystem of AGORA2 Enterococcus faecium 9830091 5, a genome-scale metabolic model of Enterococcus faecium 9830091 5, version 2.01. It holds 57 reactions and 25 genes.

reaction | equation | compartment | EC | gene rule | PMID
CDPGLYCGPT: CDP-glycerol polyglycerophosphate glycerophosphotransferase | N-Acetyl-beta-D-mannosaminyl-1,4-N-acetyl-D- glucosaminyldiphosphoundecaprenol + 45 CDPglycerol <-> 45 CMP + 45 H+ + Prenol-45n teichoic acid | cytosol | - | - | -
ALAPGPL: D-alanine-polyphosphoribitol ligase | 45 D-alanine + 45 ATP + Prenol-45n teichoic acid -> 45 AMP + 45 H2O + 45 Diphosphate + Prenol-45n teichoic acid-alanine substituted | cytosol | - | SGG_RS10660 and (SGG_RS10645 or SGG_RS10640) and SGG_RS10650 and SGG_RS10655 | -
TECAAE: Teichoic acid D-alanine substituted export | Peptidoglycan polymer (n-1 subunits) + Prenol-45n teichoic acid-alanine substituted <-> glycerol teichoic acid (n=45), linked, D-ala substituted + Undecaprenyl phosphate | cytosol | - | SGG_RS11070 and SGG_RS11065 | -
ACGAMT: UDP-N-acetylglucosamine:undecaprenylphosphate N-acetylglucosamine -1-phosphate transferase | UDP-N-acetyl-alpha-D-glucosamine(2-) + Undecaprenyl phosphate -> UMP + Undecaprenyl diphospho N-acetyl-glucosamine | cytosol | 2.7.8.33 | SGG_RS11015 | -
TECA4S: Minor teichoic acid synthesis (n=30) | H2O + 30 UDP-N-acetyl-D-galactosamine(2-) + 30 UDPglucose <-> minor teichoic acid (acetylgalactosamine glucose phosphate, n=30) + 30 UDP + 30 UMP | cytosol | - | - | -
PAPPT2: phospho-N-acetylmuramoyl-pentapeptide-transferase (gamma-glutamate) | UDP-N-acetylmuramoyl-L-alanyl-gamma-D-glutamyl-L-lysyl-D-alanyl-D-alanine + Undecaprenyl phosphate -> Undecaprenyl-diphospho-N-acetylmuramoyl-L-alanyl-gamma-D-glutamyl-L-lysyl-D-alanyl-D-alanine + UMP | cytosol | 2.7.8.13 | SGG_RS10855 | -
UAGPT2: UDP-N-acetylglucosamine-N-acetylmuramyl-(pentapeptide)pyrophosphoryl-undecaprenol N-acetylglucosamine transferase | Undecaprenyl-diphospho-N-acetylmuramoyl-L-alanyl-gamma-D-glutamyl-L-lysyl-D-alanyl-D-alanine + UDP-N-acetyl-alpha-D-glucosamine(2-) -> H+ + Undecaprenyl-diphospho-N-acetylmuramoyl-(N-acetylglucosamine)-L-alanyl-gamma-D-glutamyl-L-lysyl-D-alanyl-D-alanine + UDP | cytosol | 2.4.1.227 | SGG_RS10865 | -
GLNSP2: glutamine synthetase (uaaGgla) | ATP + Ammonium + Undecaprenyl-diphospho-N-acetylmuramoyl-(N-acetylglucosamine)-L-alanyl-gamma-D-glutamyl-L-lysyl-D-alanyl-D-alanine -> ADP + H+ + phosphate + Undecaprenyl-diphospho-N-acetylmuramoyl-(N-acetylglucosamine)-L-alanyl-D-isoglutaminyl-L-lysyl-D-alanyl-D-alanine | cytosol | 6.3.1.2 | SGG_RS10455 | -
PAPPT3: phospho-N-acetylmuramoyl-pentapeptide-transferase (meso-2,6-diaminopimelate) | Undecaprenyl phosphate + UDP-N-acetylmuramoyl-L-alanyl-D-glutamyl-meso-2,6-diaminopimeloyl-D-alanyl-D-alanine -> Undecaprenyl-diphospho-N-acetylmuramoyl-L-alanyl-D-glutamyl-meso-2,6-diaminopimeloyl-D-alanyl-D-alanine + UMP | cytosol | 2.7.8.13 | SGG_RS10855 | -
UAGPT3: UDP-N-acetylglucosamine-N-acetylmuramyl-(pentapeptide)pyrophosphoryl-undecaprenol N-acetylglucosamine transferase | UDP-N-acetyl-alpha-D-glucosamine(2-) + Undecaprenyl-diphospho-N-acetylmuramoyl-L-alanyl-D-glutamyl-meso-2,6-diaminopimeloyl-D-alanyl-D-alanine -> H+ + Undecaprenyl-diphospho-N-acetylmuramoyl-(N-acetylglucosamine)-L-ala-D-glu-meso-2,6-diaminopimeloyl-D-ala-D-ala + UDP | cytosol | 2.4.1.227 | SGG_RS10865 | -
GLNSP3: glutamine synthetase (uaagmda) | ATP + Ammonium + Undecaprenyl-diphospho-N-acetylmuramoyl-(N-acetylglucosamine)-L-ala-D-glu-meso-2,6-diaminopimeloyl-D-ala-D-ala -> ADP + H+ + phosphate + Undecaprenyl-diphospho-N-acetylmuramoyl-(N-acetylglucosamine)-L-alanyl-D-glutaminyl-meso-2,6-diaminopimeloyl-D-alanyl-D-alanine | cytosol | 6.3.1.2 | SGG_RS10455 | -
PEPGLY: Peptidoglycan subunit synthesis | Peptidoglycan polymer (n-1 subunits) + H+ + Undecaprenyl-diphospho-N-acetylmuramoyl-(N-acetylglucosamine)-L-ala-D-glu-meso-2,6-diaminopimeloyl-D-ala-D-ala -> Peptidoglycan polymer (n subunits) + CO2 + Undecaprenyl diphosphate | cytosol | - | SGG_RS08820 or SGG_RS13650 or SGG_RS06475 | -
UDCPDP: undecaprenyl-diphosphatase | H2O + Undecaprenyl diphosphate -> H+ + phosphate + Undecaprenyl phosphate | cytosol | 3.6.1.27 | SGG_RS09165 | -
TECAGE: Teichoic acid glucose substituted export | Peptidoglycan polymer (n-1 subunits) + Prenol-45n teichoic acid-glucose substituted <-> glycerol teichoic acid (n=45), linked, glucose substituted + Undecaprenyl phosphate | cytosol | - | SGG_RS11070 and SGG_RS11065 | -
TECAUE: Teichoic acid unsubstituted export | Peptidoglycan polymer (n-1 subunits) + Prenol-45n teichoic acid <-> glycerol teichoic acid (n=45), linked, unsubstituted + Undecaprenyl phosphate | cytosol | - | SGG_RS11065 and SGG_RS11070 | -
PGPGT: Polyglycerol-phosphate alpha-glucosyltransferase | Prenol-45n teichoic acid + 45 UDPglucose <-> 45 H+ + Prenol-45n teichoic acid-glucose substituted + 45 UDP | cytosol | - | - | -
G1PACT: glucosamine-1-phosphate N-acetyltransferase | Acetyl-CoA + D-Glucosamine 1-phosphate -> N-Acetyl-D-glucosamine 1-phosphate + CoA + H+ | cytosol | 2.3.1.157 | 1157433.3.558_5_4.peg | -
GLNSP1: glutamine synthetase (uaaAgld) | ATP + Ammonium + Undecaprenyl-diphospho-N-acetylmuramoyl-(N-acetylglucosamine)-L-alanyl-D-glutamyl-L-lysyl-D-alanyl-D-alanine -> ADP + H+ + phosphate + Undecaprenyl-diphospho-N-acetylmuramoyl-(N-acetylglucosamine)-L-alanyl-D-glutaminyl-L-lysyl-D-alanyl-D-alanine | cytosol | 6.3.1.2 | SGG_RS10455 | -
HDG3PACT: Hexadecanoyl(palmitoyl)-glycerol-3-phosphate O-acyltransferase | Glycerol 3-phosphate + fa6coa,Iso-C16:0 CoA Isohexadecanoyl-CoA <-> 1-hexadecanoyl-sn-glycerol 3-phosphate + CoA | cytosol | - | SGG_RS09685 and SGG_RS03850 | -
IHDUDPMG: isoheptadecanoyl-UDP-glucosyltransferase (monoglucosyl) | 1,2-Diisoheptadecanoyl-sn-glycerol + UDPglucose <-> H+ + Monoglucosyl-1,2 diisoheptadecanoylglycerol + UDP | cytosol | - | - | -
IHDUDPG: isoheptadecanoyl-UDP-glucosyltransferase (diglucosyl) | Monoglucosyl-1,2 diisoheptadecanoylglycerol + UDPglucose <-> Diglucosyl-1,2 diisoheptadecanoylglycerol + H+ + UDP | cytosol | - | - | -
TECA1SI17: isoheptadecanoyl-lipoteichoic acid synthesis (n=24), linked, unsubstituted | 24 CDPglycerol + Diglucosyl-1,2 diisoheptadecanoylglycerol <-> 24 CMP + 24 H+ + Isoheptadecanoyllipoteichoic acid (n=24), linked, unsubstituted | cytosol | 2.7.8.12 | - | -
TECA2SI17: Isoheptadecanoyl-lipoteichoic acid synthesis n=24 linked glucose substituted | Isoheptadecanoyllipoteichoic acid (n=24), linked, unsubstituted + 24 UDPglucose <-> 24 H+ + Isoheptadecanoyllipoteichoic acid (n=24), linked, glucose substituted + 24 UDP | cytosol | - | - | -
TECA3SI17: Isoheptadecanoyl-lipoteichoic acid synthesis n=24 unlinked D-alanine substituted | 24 D-alanine + 24 ATP + Isoheptadecanoyllipoteichoic acid (n=24), linked, unsubstituted -> 24 AMP + 24 H2O + Isoheptadecanoyllipoteichoic acid (n=24), linked, D-alanine substituted + 24 Diphosphate | cytosol | - | SGG_RS10660 | -
TECA5SI17: isoheptadecanoyl-lipoteichoic acid synthesis (n=24), linked, N-acetylglucosamine substituted | Isoheptadecanoyllipoteichoic acid (n=24), linked, unsubstituted + 24 UDP-N-acetyl-alpha-D-glucosamine(2-) <-> 24 H+ + Isoheptadecanoyllipoteichoic acid (n=24), linked, N-acetyl-D-glucosamine + 24 UDP | cytosol | 2.7.8.- | SGG_RS11015 | -
PGAMT: phosphoglucosamine mutase | D-Glucosamine 1-phosphate <-> D-Glucosamine 6-phosphate | cytosol | 5.4.2.10 | 1157433.3.2433_3.peg or 1157433.3.826_3.peg | -
SGAT: Stearoyl-glycerol-3-phosphate O-acyltransferase | Glycerol 3-phosphate + Stearoyl-CoA (n-C18:0CoA) -> 1-octadecanoyl-sn-glycerol 3-phosphate + CoA | cytosol | - | SGG_RS03850 and SGG_RS09685 | -
SUDPMGT: Stearoyl-UDP-glucosyltransferase monoglucosyl | 1,2-Diacyl-sn-glycerol (dioctadecanoyl, n-C18:0) + UDPglucose -> H+ + Monoglucosyl-1,2 distearoylglycerol + UDP | cytosol | - | - | -
SUDPDGT: Stearoyl-UDP-glucosyltransferase diglucosyl | Monoglucosyl-1,2 distearoylglycerol + UDPglucose -> Diglucosyl-1,2 distearoylglycerol + H+ + UDP | cytosol | - | - | -
TECA1S180: stearoyl-lipoteichoic acid synthesis (n=24), linked, unsubstituted | 24 CDPglycerol + Diglucosyl-1,2 distearoylglycerol <-> 24 CMP + 24 H+ + Stearoyllipoteichoic acid (n=24), linked, unsubstituted | cytosol | 2.7.8.12 | - | -
TECA2S180: Stearoyl-lipoteichoic acsd synthesis n=24 linked glucose substituted | Stearoyllipoteichoic acid (n=24), linked, unsubstituted + 24 UDPglucose <-> 24 H+ + Stearoyllipoteichoic acid (n=24), linked, glucose substituted + 24 UDP | cytosol | - | - | -
TECA3S180: Stearoyl-lipoteichoic acid synthesis n=24 unlinked D-alanine substituted | 24 D-alanine + 24 ATP + Stearoyllipoteichoic acid (n=24), linked, unsubstituted -> 24 AMP + 24 H2O + 24 Diphosphate + Stearoyllipoteichoic acid (n=24), linked, D-alanine substituted | cytosol | - | SGG_RS10660 | -
TECA5S180: stearoyl-lipoteichoic acid synthesis (n=24), linked, N-acetylglucosamine substituted | Stearoyllipoteichoic acid (n=24), linked, unsubstituted + 24 UDP-N-acetyl-alpha-D-glucosamine(2-) <-> 24 H+ + Stearoyllipoteichoic acid (n=24), linked, N-acetyl-D-glucosamine + 24 UDP | cytosol | 2.7.8.- | SGG_RS11015 | -
TDG3PACT: Tetradecanoyl-CoA(myristoyl)-glycerol-3-phosphate O-acyltransferase | Glycerol 3-phosphate + Tetradecanoyl-CoA (n-C14:0CoA) <-> 1-tetradecanoyl-sn-glycerol 3-phosphate + CoA | cytosol | - | SGG_RS03850 and SGG_RS09685 | -
TDPDRE: DTDP-4-Dehydrorhamnose 3, 5-Epimerase | dTDP-4-dehydro-6-deoxy-alpha-D-glucose(2-) -> dTDP-4-dehydro-6-deoxy-L-mannose(2-) | cytosol | 5.1.3.13 | SGG_RS11040 | -
TECA1SAI17: anteisoheptadecanoyl-lipoteichoic acid synthesis (n=24), linked, unsubstituted | 24 CDPglycerol + Diglucosyl-1,2 dianteisoheptadecanoylglycerol <-> Anteisoheptadecanoyllipoteichoic acid (n=24), linked, unsubstituted + 24 CMP + 24 H+ | cytosol | 2.7.8.12 | - | -
TECA2SAI17: Anteisoheptadecanoyl-lipoteichoic acid synthesis n=24 linked glucose substituted | Anteisoheptadecanoyllipoteichoic acid (n=24), linked, unsubstituted + 24 UDPglucose <-> Anteisoheptadecanoyllipoteichoic acid (n=24), linked, glucose substituted + 24 H+ + 24 UDP | cytosol | - | - | -
TECA3SAI17: Anteisoheptadecanoyl-lipoteichoic acid synthesis n=24 unlinked D-alanine substituted | Anteisoheptadecanoyllipoteichoic acid (n=24), linked, unsubstituted + 24 D-alanine + 24 ATP -> Anteisoheptadecanoyllipoteichoic acid (n=24), linked, D-alanine substituted + 24 AMP + 24 H2O + 24 Diphosphate | cytosol | - | SGG_RS10660 | -
TECA5SAI17: anteisoheptadecanoyl-lipoteichoic acid synthesis (n=24), linked, N-acetylglucosamine substituted | Anteisoheptadecanoyllipoteichoic acid (n=24), linked, unsubstituted + 24 UDP-N-acetyl-alpha-D-glucosamine(2-) <-> Anteisoheptadecanoyllipoteichoic acid (n=24), linked, N-acetyl-D-glucosamine + 24 H+ + 24 UDP | cytosol | 2.7.8.- | SGG_RS11015 | -
TECA3S140: Myristoyl-lipoteichoic acid synthesis n=24 unlinked D-alanine substituted | 24 D-alanine + 24 ATP + Myristoyllipoteichoic acid (n=24), linked, unsubstituted -> 24 AMP + 24 H2O + Myristoyllipoteichoic acid (n=24), linked, D-alanine substituted + 24 Diphosphate | cytosol | - | SGG_RS10660 | -
TECA3S160: Palmitoyl-lipoteichoic acid synthesis n=24 unlinked D-alanine substituted | 24 D-alanine + 24 ATP + Palmitoyllipoteichoic acid (n=24), linked, unsubstituted -> 24 AMP + 24 H2O + Palmitoyllipoteichoic acid (n=24), linked, D-alanine substituted + 24 Diphosphate | cytosol | - | SGG_RS10660 | -
TECA3SAI15: Anteisopentadecanoyl-lipoteichoic acid synthesis n=24 unlinked D-alanine substituted | Anteisopentadecanoyllipoteichoic acid (n=24), linked, unsubstituted + 24 D-alanine + 24 ATP -> Anteisopentadecanoyllipoteichoic acid (n=24), linked, D-alanine substituted + 24 AMP + 24 H2O + 24 Diphosphate | cytosol | - | SGG_RS10660 | -
TECA3SI14: Isotetradecanoyl-lipoteichoic acid synthesis n=24 unlinked D-alanine substituted | 24 D-alanine + 24 ATP + Isotetradecanoyllipoteichoic acid (n=24), linked, unsubstituted -> 24 AMP + 24 H2O + Isotetradecanoyllipoteichoic acid (n=24), linked, D-alanine substituted + 24 Diphosphate | cytosol | - | SGG_RS10660 | -
TECA3SI15: Isopentadecanoyl-lipoteichoic acid synthesis n=24 unlinked D-alanine substituted | 24 D-alanine + 24 ATP + Isopentadecanoyllipoteichoic acid (n=24), linked, unsubstituted -> 24 AMP + 24 H2O + Isopentadecanoyllipoteichoic acid (n=24), linked, D-alanine substituted + 24 Diphosphate | cytosol | - | SGG_RS10660 | -
TECA3SI16: Isohexadecanoyl-lipoteichoic acid synthesis n=24 unlinked D-alanine substituted | 24 D-alanine + 24 ATP + Isohexadecanoyllipoteichoic acid (n=24), linked, unsubstituted -> 24 AMP + 24 H2O + Isohexadecanoyllipoteichoic acid (n=24), linked, D-alanine substituted + 24 Diphosphate | cytosol | - | SGG_RS10660 | -
TECA5S140: myristoyl-lipoteichoic acid synthesis (n=24), linked, N-acetylglucosamine substituted | Myristoyllipoteichoic acid (n=24), linked, unsubstituted + 24 UDP-N-acetyl-alpha-D-glucosamine(2-) <-> 24 H+ + Myristoyllipoteichoic acid (n=24), linked, N-acetyl-D-glucosamine + 24 UDP | cytosol | 2.7.8.- | SGG_RS11015 | -
TECA5S160: palmitoyl-lipoteichoic acid synthesis (n=24), linked, N-acetylglucosamine substituted | Palmitoyllipoteichoic acid (n=24), linked, unsubstituted + 24 UDP-N-acetyl-alpha-D-glucosamine(2-) <-> 24 H+ + Palmitoyllipoteichoic acid (n=24), linked, N-acetyl-D-glucosamine + 24 UDP | cytosol | 2.7.8.- | SGG_RS11015 | -
TECA5SAI15: anteisopentadecanoyl-lipoteichoic acid synthesis (n=24), linked, N-acetylglucosamine substituted | Anteisopentadecanoyllipoteichoic acid (n=24), linked, unsubstituted + 24 UDP-N-acetyl-alpha-D-glucosamine(2-) <-> Anteisopentadecanoyllipoteichoic acid (n=24), linked, N-acetyl-D-glucosamine + 24 H+ + 24 UDP | cytosol | 2.7.8.- | SGG_RS11015 | -
TECA5SI14: isotetradecanoyl-lipoteichoic acid synthesis (n=24), linked, N-acetylglucosamine substituted | Isotetradecanoyllipoteichoic acid (n=24), linked, unsubstituted + 24 UDP-N-acetyl-alpha-D-glucosamine(2-) <-> 24 H+ + Isotetradecanoyllipoteichoic acid (n=24), linked, N-acetyl-D-glucosamine + 24 UDP | cytosol | 2.7.8.- | SGG_RS11015 | -
TECA5SI15: isopentadecanoyl-lipoteichoic acid synthesis (n=24), linked, N-acetylglucosamine substituted | Isopentadecanoyllipoteichoic acid (n=24), linked, unsubstituted + 24 UDP-N-acetyl-alpha-D-glucosamine(2-) <-> 24 H+ + Isopentadecanoyllipoteichoic acid (n=24), linked, N-acetyl-D-glucosamine + 24 UDP | cytosol | 2.7.8.- | SGG_RS11015 | -
TECA5SI16: isohexadecanoyl-lipoteichoic acid synthesis (n=24), linked, N-acetylglucosamine substituted | Isohexadecanoyllipoteichoic acid (n=24), linked, unsubstituted + 24 UDP-N-acetyl-alpha-D-glucosamine(2-) <-> 24 H+ + Isohexadecanoyllipoteichoic acid (n=24), linked, N-acetyl-D-glucosamine + 24 UDP | cytosol | 2.7.8.- | SGG_RS11015 | -
UAPGR: UDP-N-acetylenolpyruvoylglucosamine reductase | H+ + NADPH + UDP-N-acetyl-3-O-(1-carboxyvinyl)-D-glucosamine -> NADP+ + UDP-N-acetylmuramate | cytosol | 1.1.1.158 | SGG_RS14385 | -
UAMAS: UDP-N-acetylmuramoyl-L-alanine synthetase | L-alanine + ATP + UDP-N-acetylmuramate -> ADP + H+ + phosphate + UDP-N-acetylmuramoyl-L-alanine | cytosol | 6.3.2.8 | SGG_RS07660 | -
UAMAGS: UDP-N-acetylmuramoyl-L-alanyl-D-glutamate synthetase | ATP + D-Glutamate + UDP-N-acetylmuramoyl-L-alanine -> ADP + H+ + phosphate + UDP-N-acetylmuramoyl-L-alanyl-D-glutamate | cytosol | 6.3.2.9 | SGG_RS10860 | -
UAAGDS: UDP-N-acetylmuramoyl-L-alanyl-D-glutamyl-meso-2,6-diaminopimelate synthetase | meso-2,6-Diaminoheptanedioate + ATP + UDP-N-acetylmuramoyl-L-alanyl-D-glutamate -> ADP + H+ + phosphate + UDP-N-acetylmuramoyl-L-alanyl-D-gamma-glutamyl-meso-2,6-diaminopimelate | cytosol | 6.3.2.13 | - | -
UGMDDS: UDP-N-acetylmuramoyl-L-alanyl-D-glutamyl-meso-2,6-diaminopimeloyl-D-alanyl-D-alanine synthetase | D-Alanyl-D-alanine + ATP + UDP-N-acetylmuramoyl-L-alanyl-D-gamma-glutamyl-meso-2,6-diaminopimelate -> ADP + H+ + phosphate + UDP-N-acetylmuramoyl-L-alanyl-D-glutamyl-meso-2,6-diaminopimeloyl-D-alanyl-D-alanine | cytosol | 6.3.2.15 | - | -
UDCPDPS: Undecaprenyl diphosphate synthase | Farnesyl diphosphate + 8 Isopentenyl diphosphate -> 8 Diphosphate + Undecaprenyl diphosphate | cytosol | 2.5.1.31 | SGG_RS07120 | -